Transport in Saccharomyces cerevisiae S288C (part 20 of 28)
Subsystem of ecYeast7 (DD-DeCaF/model), a genome-scale metabolic model of Saccharomyces cerevisiae S288C. It holds 4824 reactions and 133 genes.
The model file names no subsystems; reactions are grouped by the subsystem or pathway that their identifiers have in BiGG, VMH, KEGG or MetaCyc, so a group may be only a fragment of its pathway.

reaction | equation | compartment | EC | gene rule | PMID
r_3288No2 | pmet_r_3288 [cytoplasm] + 5.17277e-08 prot_P36165 [cytoplasm] => H+ [lipid particle] + palmitate [lipid particle] + diglyceride (1-18:0, 2-18:1) [lipid particle] | several | - | - | -
r_3288No3 | pmet_r_3288 [cytoplasm] + 5.17277e-08 prot_P40308 [cytoplasm] => H+ [lipid particle] + palmitate [lipid particle] + diglyceride (1-18:0, 2-18:1) [lipid particle] | several | - | - | -
r_3288No4 | pmet_r_3288 [cytoplasm] + 5.17277e-08 prot_Q12043 [cytoplasm] => H+ [lipid particle] + palmitate [lipid particle] + diglyceride (1-18:0, 2-18:1) [lipid particle] | several | - | - | -
r_2373No2 | pmet_r_2373 [cytoplasm] + 0.000241546 prot_P53629 [cytoplasm] => CoA [endoplasmic reticulum membrane] + triglyceride (1-18:0, 2-18:1, 3-16:0) [endoplasmic reticulum membrane] | several | - | - | -
r_2373No3 | pmet_r_2373 [cytoplasm] + 0.000241546 prot_Q08650 [cytoplasm] => CoA [endoplasmic reticulum membrane] + triglyceride (1-18:0, 2-18:1, 3-16:0) [endoplasmic reticulum membrane] | several | - | - | -
r_2533No2 | pmet_r_2533 [cytoplasm] + 5.21159e-05 prot_Q3E808 [cytoplasm] => H+ [endoplasmic reticulum membrane] + CMP [endoplasmic reticulum membrane] + phosphatidylcholine (1-16:1, 2-18:1) [endoplasmic reticulum membrane] | several | - | - | -
r_2395No2 | pmet_r_2395 [cytoplasm] + 2.01288e-05 prot_P53629 [cytoplasm] => CoA [endoplasmic reticulum membrane] + triglyceride (1-16:1, 2-18:1, 3-18:1) [endoplasmic reticulum membrane] | several | - | - | -
r_2395No3 | pmet_r_2395 [cytoplasm] + 2.01288e-05 prot_Q08650 [cytoplasm] => CoA [endoplasmic reticulum membrane] + triglyceride (1-16:1, 2-18:1, 3-18:1) [endoplasmic reticulum membrane] | several | - | - | -
r_3285No2 | pmet_r_3285 [cytoplasm] + 5.17277e-08 prot_P36165 [cytoplasm] => H+ [lipid particle] + palmitoleate [lipid particle] + diglyceride (1-16:1, 2-18:1) [lipid particle] | several | - | - | -
r_3285No3 | pmet_r_3285 [cytoplasm] + 5.17277e-08 prot_P40308 [cytoplasm] => H+ [lipid particle] + palmitoleate [lipid particle] + diglyceride (1-16:1, 2-18:1) [lipid particle] | several | - | - | -
r_3285No4 | pmet_r_3285 [cytoplasm] + 5.17277e-08 prot_Q12043 [cytoplasm] => H+ [lipid particle] + palmitoleate [lipid particle] + diglyceride (1-16:1, 2-18:1) [lipid particle] | several | - | - | -
r_3286No2 | pmet_r_3286 [cytoplasm] + 5.17277e-08 prot_P36165 [cytoplasm] => H+ [lipid particle] + stearate [lipid particle] + diglyceride (1-16:1, 2-18:1) [lipid particle] | several | - | - | -
r_3286No3 | pmet_r_3286 [cytoplasm] + 5.17277e-08 prot_P40308 [cytoplasm] => H+ [lipid particle] + stearate [lipid particle] + diglyceride (1-16:1, 2-18:1) [lipid particle] | several | - | - | -
r_3286No4 | pmet_r_3286 [cytoplasm] + 5.17277e-08 prot_Q12043 [cytoplasm] => H+ [lipid particle] + stearate [lipid particle] + diglyceride (1-16:1, 2-18:1) [lipid particle] | several | - | - | -
r_2387No2 | pmet_r_2387 [cytoplasm] + 0.00334672 prot_P53629 [cytoplasm] => CoA [endoplasmic reticulum membrane] + triglyceride (1-16:1, 2-18:1, 3-18:0) [endoplasmic reticulum membrane] | several | - | - | -
r_2387No3 | pmet_r_2387 [cytoplasm] + 0.00334672 prot_Q08650 [cytoplasm] => CoA [endoplasmic reticulum membrane] + triglyceride (1-16:1, 2-18:1, 3-18:0) [endoplasmic reticulum membrane] | several | - | - | -
r_2379No2 | pmet_r_2379 [cytoplasm] + 2.01288e-05 prot_P53629 [cytoplasm] => CoA [endoplasmic reticulum membrane] + triglyceride (1-16:1, 2-18:1, 3-16:1) [endoplasmic reticulum membrane] | several | - | - | -
r_2379No3 | pmet_r_2379 [cytoplasm] + 2.01288e-05 prot_Q08650 [cytoplasm] => CoA [endoplasmic reticulum membrane] + triglyceride (1-16:1, 2-18:1, 3-16:1) [endoplasmic reticulum membrane] | several | - | - | -
r_2532No2 | pmet_r_2532 [cytoplasm] + 5.21159e-05 prot_Q3E808 [cytoplasm] => H+ [endoplasmic reticulum membrane] + CMP [endoplasmic reticulum membrane] + phosphatidylcholine (1-16:0, 2-18:1) [endoplasmic reticulum membrane] | several | - | - | -
r_3039No1 | 0.000155792 prot_P39105 [cytoplasm] + H2O [cell envelope] + phosphatidylcholine (1-16:1, 2-18:1) [cell envelope] => H+ [cell envelope] + 1-acylglycerophosphocholine (16:1) [cell envelope] + oleate [cell envelope] | several | - | - | -
r_3043No1 | 0.000155792 prot_P39105 [cytoplasm] + H2O [cell envelope] + 1-acylglycerophosphocholine (16:1) [cell envelope] => H+ [cell envelope] + sn-glycero-3-phosphocholine [cell envelope] + palmitoleate [cell envelope] | several | - | - | -
r_3109No1 | 1.58912e-06 prot_P36126 [cytoplasm] + H2O [cell envelope] + phosphatidylcholine (1-16:1, 2-18:1) [cell envelope] => choline [cell envelope] + H+ [cell envelope] + phosphatidate (1-16:1, 2-18:1) [cell envelope] | several | - | - | -
r_3321No1 | 5.17277e-08 prot_P36165 [cytoplasm] + H2O [lipid particle] + phosphatidylcholine (1-16:1, 2-18:1) [lipid particle] => H+ [lipid particle] + oleate [lipid particle] + 1-acylglycerophosphocholine (16:1) [lipid particle] | several | - | - | -
r_2493No2 | pmet_r_2493 [cytoplasm] + 1.60565e-06 prot_P05375 [cytoplasm] => H+ [endoplasmic reticulum membrane] + S-adenosyl-L-homocysteine [endoplasmic reticulum membrane] + phosphatidyl-N-methylethanolamine (1-16:1, 2-18:1) [endoplasmic reticulum membrane] | several | - | - | -
arm_r_3051 | H2O [cell envelope] + phosphatidylethanolamine (1-16:1, 2-18:1) [cell envelope] => pmet_r_3051 [cytoplasm] | several | - | - | -
r_3051No1 | pmet_r_3051 [cytoplasm] + 0.000155792 prot_Q03674 [cytoplasm] => H+ [cell envelope] + oleate [cell envelope] + 1-acylglycerophosphoethanolamine (16:1) [cell envelope] | several | - | - | -
arm_r_3055 | H2O [cell envelope] + 1-acylglycerophosphoethanolamine (16:1) [cell envelope] => pmet_r_3055 [cytoplasm] | several | - | - | -
r_3055No1 | pmet_r_3055 [cytoplasm] + 0.000155792 prot_Q03674 [cytoplasm] => H+ [cell envelope] + palmitoleate [cell envelope] + sn-glycero-3-phosphoethanolamine [cell envelope] | several | - | - | -
r_3055No2 | pmet_r_3055 [cytoplasm] + 0.000155792 prot_P39105 [cytoplasm] => H+ [cell envelope] + palmitoleate [cell envelope] + sn-glycero-3-phosphoethanolamine [cell envelope] | several | - | - | -
r_3051No2 | pmet_r_3051 [cytoplasm] + 0.000155792 prot_P39105 [cytoplasm] => H+ [cell envelope] + oleate [cell envelope] + 1-acylglycerophosphoethanolamine (16:1) [cell envelope] | several | - | - | -
r_2477No1 | 4.87329e-07 prot_P53037 [cytoplasm] + H+ [golgi membrane] + phosphatidyl-L-serine (1-16:1, 2-18:1) [golgi membrane] => CO2 [golgi membrane] + phosphatidylethanolamine (1-16:1, 2-18:1) [golgi membrane] | several | - | - | -
r_2469No1 | 4.87329e-07 prot_P39006 [cytoplasm] + H+ [mitochondrial membrane] + phosphatidyl-L-serine (1-16:1, 2-18:1) [mitochondrial membrane] => CO2 [mitochondrial membrane] + phosphatidylethanolamine (1-16:1, 2-18:1) [mitochondrial membrane] | several | - | - | -
r_2459No1 | 5.21159e-05 prot_P06197 [cytoplasm] + CDP-diacylglycerol (1-16:1, 2-18:1) [endoplasmic reticulum membrane] + myo-inositol [endoplasmic reticulum membrane] => H+ [endoplasmic reticulum membrane] + CMP [endoplasmic reticulum membrane] + 1-phosphatidyl-1D-myo-inositol (1-16:1, 2-18:1) [endoplasmic reticulum membrane] | several | - | - | -
1-phosphatidyl-1D-myo-inositol (1-16:1, 2-18:1) transport, ER membrane-Golgi membrane | 1-phosphatidyl-1D-myo-inositol (1-16:1, 2-18:1) [endoplasmic reticulum membrane] => 1-phosphatidyl-1D-myo-inositol (1-16:1, 2-18:1) [golgi membrane] | several | - | - | -
1-phosphatidyl-1D-myo-inositol (1-16:1, 2-18:1) transport, ER membrane-Golgi membrane (reversible) | 1-phosphatidyl-1D-myo-inositol (1-16:1, 2-18:1) [golgi membrane] => 1-phosphatidyl-1D-myo-inositol (1-16:1, 2-18:1) [endoplasmic reticulum membrane] | several | - | - | -
1-phosphatidyl-1D-myo-inositol (1-16:1, 2-18:1) transport, ER membrane-vacuolar membrane | 1-phosphatidyl-1D-myo-inositol (1-16:1, 2-18:1) [endoplasmic reticulum membrane] => 1-phosphatidyl-1D-myo-inositol (1-16:1, 2-18:1) [vacuolar membrane] | several | - | - | -
1-phosphatidyl-1D-myo-inositol (1-16:1, 2-18:1) transport, ER membrane-vacuolar membrane (reversible) | 1-phosphatidyl-1D-myo-inositol (1-16:1, 2-18:1) [vacuolar membrane] => 1-phosphatidyl-1D-myo-inositol (1-16:1, 2-18:1) [endoplasmic reticulum membrane] | several | - | - | -
1-phosphatidyl-1D-myo-inositol (1-16:1, 2-18:1) transport, ER membrane-cell envelope | 1-phosphatidyl-1D-myo-inositol (1-16:1, 2-18:1) [endoplasmic reticulum membrane] => 1-phosphatidyl-1D-myo-inositol (1-16:1, 2-18:1) [cell envelope] | several | - | - | -
1-phosphatidyl-1D-myo-inositol (1-16:1, 2-18:1) transport, ER membrane-cell envelope (reversible) | 1-phosphatidyl-1D-myo-inositol (1-16:1, 2-18:1) [cell envelope] => 1-phosphatidyl-1D-myo-inositol (1-16:1, 2-18:1) [endoplasmic reticulum membrane] | several | - | - | -
1-phosphatidyl-1D-myo-inositol (1-16:1, 2-18:1) transport, ER membrane-nucleus | 1-phosphatidyl-1D-myo-inositol (1-16:1, 2-18:1) [endoplasmic reticulum membrane] => 1-phosphatidyl-1D-myo-inositol (1-16:1, 2-18:1) [nucleus] | several | - | - | -
1-phosphatidyl-1D-myo-inositol (1-16:1, 2-18:1) transport, ER membrane-nucleus (reversible) | 1-phosphatidyl-1D-myo-inositol (1-16:1, 2-18:1) [nucleus] => 1-phosphatidyl-1D-myo-inositol (1-16:1, 2-18:1) [endoplasmic reticulum membrane] | several | - | - | -
1-phosphatidyl-1D-myo-inositol (1-16:1, 2-18:1) transport, cytoplasm-ER membrane (reversible) | 1-phosphatidyl-1D-myo-inositol (1-16:1, 2-18:1) [endoplasmic reticulum membrane] => 1-phosphatidyl-1D-myo-inositol (1-16:1, 2-18:1) [cytoplasm] | several | - | - | -
1-phosphatidyl-1D-myo-inositol (1-16:1, 2-18:1) transport, cytoplasm-ER membrane | 1-phosphatidyl-1D-myo-inositol (1-16:1, 2-18:1) [cytoplasm] => 1-phosphatidyl-1D-myo-inositol (1-16:1, 2-18:1) [endoplasmic reticulum membrane] | several | - | - | -
r_2849No1 | 0.000100281 prot_P39104 [cytoplasm] + ATP [nucleus] + 1-phosphatidyl-1D-myo-inositol (1-16:1, 2-18:1) [nucleus] => ADP [nucleus] + H+ [nucleus] + 1-phosphatidyl-1D-myo-inositol 4-phosphate (1-16:1, 2-18:1) [nucleus] | several | - | - | -
r_2865No1 | 4.9781e-06 prot_P38994 [cytoplasm] + ATP [nucleus] + 1-phosphatidyl-1D-myo-inositol 4-phosphate (1-16:1, 2-18:1) [nucleus] => ADP [nucleus] + H+ [nucleus] + 1-phosphatidyl-1D-myo-inositol 4,5-bisphosphate (1-16:1, 2-18:1) [nucleus] | several | - | - | -
1-phosphatidyl-1D-myo-inositol 4,5-bisphosphate (1-16:1, 2-18:1) transport, nucleus-cytoplasm | 1-phosphatidyl-1D-myo-inositol 4,5-bisphosphate (1-16:1, 2-18:1) [nucleus] => 1-phosphatidyl-1D-myo-inositol 4,5-bisphosphate (1-16:1, 2-18:1) [cytoplasm] | several | - | - | -
1-phosphatidyl-1D-myo-inositol 4,5-bisphosphate (1-16:1, 2-18:1) transport, cell envelope-cytoplasm (reversible) | 1-phosphatidyl-1D-myo-inositol 4,5-bisphosphate (1-16:1, 2-18:1) [cytoplasm] => 1-phosphatidyl-1D-myo-inositol 4,5-bisphosphate (1-16:1, 2-18:1) [cell envelope] | several | - | - | -
1-phosphatidyl-1D-myo-inositol 4,5-bisphosphate (1-16:1, 2-18:1) transport, cell envelope-cytoplasm | 1-phosphatidyl-1D-myo-inositol 4,5-bisphosphate (1-16:1, 2-18:1) [cell envelope] => 1-phosphatidyl-1D-myo-inositol 4,5-bisphosphate (1-16:1, 2-18:1) [cytoplasm] | several | - | - | -
1-phosphatidyl-1D-myo-inositol 4,5-bisphosphate (1-16:1, 2-18:1) transport, nucleus-cytoplasm (reversible) | 1-phosphatidyl-1D-myo-inositol 4,5-bisphosphate (1-16:1, 2-18:1) [cytoplasm] => 1-phosphatidyl-1D-myo-inositol 4,5-bisphosphate (1-16:1, 2-18:1) [nucleus] | several | - | - | -
r_3095No1 | 6.31313e-08 prot_P32383 [cytoplasm] + H2O [nucleus] + 1-phosphatidyl-1D-myo-inositol 4,5-bisphosphate (1-16:1, 2-18:1) [nucleus] => 1D-myo-inositol 1,4,5-trisphosphate [nucleus] + H+ [nucleus] + diglyceride (1-16:1, 2-18:1) [nucleus] | several | - | - | -
1-phosphatidyl-1D-myo-inositol 4,5-bisphosphate (1-16:1, 2-18:1) transport, cell envelope-ER membrane | 1-phosphatidyl-1D-myo-inositol 4,5-bisphosphate (1-16:1, 2-18:1) [cell envelope] => 1-phosphatidyl-1D-myo-inositol 4,5-bisphosphate (1-16:1, 2-18:1) [endoplasmic reticulum membrane] | several | - | - | -
1-phosphatidyl-1D-myo-inositol 4,5-bisphosphate (1-16:1, 2-18:1) transport, cell envelope-ER membrane (reversible) | 1-phosphatidyl-1D-myo-inositol 4,5-bisphosphate (1-16:1, 2-18:1) [endoplasmic reticulum membrane] => 1-phosphatidyl-1D-myo-inositol 4,5-bisphosphate (1-16:1, 2-18:1) [cell envelope] | several | - | - | -
arm_r_3197 | 1-phosphatidyl-1D-myo-inositol 4,5-bisphosphate (1-16:1, 2-18:1) [cell envelope] + H2O [cell envelope] => pmet_r_3197 [cytoplasm] | several | - | - | -
r_3197No1 | pmet_r_3197 [cytoplasm] + 2.52525e-05 prot_P40559 [cytoplasm] => 1-phosphatidyl-1D-myo-inositol 4-phosphate (1-16:1, 2-18:1) [cell envelope] + phosphate [cell envelope] | several | - | - | -
1-phosphatidyl-1D-myo-inositol 4-phosphate (1-16:1, 2-18:1) transport, cell envelope-cytoplasm | 1-phosphatidyl-1D-myo-inositol 4-phosphate (1-16:1, 2-18:1) [cell envelope] => 1-phosphatidyl-1D-myo-inositol 4-phosphate (1-16:1, 2-18:1) [cytoplasm] | several | - | - | -
1-phosphatidyl-1D-myo-inositol 4-phosphate (1-16:1, 2-18:1) transport, cell envelope-cytoplasm (reversible) | 1-phosphatidyl-1D-myo-inositol 4-phosphate (1-16:1, 2-18:1) [cytoplasm] => 1-phosphatidyl-1D-myo-inositol 4-phosphate (1-16:1, 2-18:1) [cell envelope] | several | - | - | -
1-phosphatidyl-1D-myo-inositol 4-phosphate (1-16:1, 2-18:1) transport, cell envelope-ER membrane | 1-phosphatidyl-1D-myo-inositol 4-phosphate (1-16:1, 2-18:1) [cell envelope] => 1-phosphatidyl-1D-myo-inositol 4-phosphate (1-16:1, 2-18:1) [endoplasmic reticulum membrane] | several | - | - | -
1-phosphatidyl-1D-myo-inositol 4-phosphate (1-16:1, 2-18:1) transport, cell envelope-ER membrane (reversible) | 1-phosphatidyl-1D-myo-inositol 4-phosphate (1-16:1, 2-18:1) [endoplasmic reticulum membrane] => 1-phosphatidyl-1D-myo-inositol 4-phosphate (1-16:1, 2-18:1) [cell envelope] | several | - | - | -
r_2873No1 | 4.9781e-06 prot_P38994 [cytoplasm] + ATP [cell envelope] + 1-phosphatidyl-1D-myo-inositol 4-phosphate (1-16:1, 2-18:1) [cell envelope] => H+ [cell envelope] + ADP [cell envelope] + 1-phosphatidyl-1D-myo-inositol 4,5-bisphosphate (1-16:1, 2-18:1) [cell envelope] | several | - | - | -
arm_r_3149 | 1-phosphatidyl-1D-myo-inositol 4-phosphate (1-16:1, 2-18:1) [cell envelope] + H2O [cell envelope] => pmet_r_3149 [cytoplasm] | several | - | - | -
r_3149No1 | pmet_r_3149 [cytoplasm] + 2.52525e-05 prot_P50942 [cytoplasm] => 1-phosphatidyl-1D-myo-inositol (1-16:1, 2-18:1) [cell envelope] + phosphate [cell envelope] | several | - | - | -
arm_r_2825 | ATP [cell envelope] + 1-phosphatidyl-1D-myo-inositol (1-16:1, 2-18:1) [cell envelope] => pmet_r_2825 [cytoplasm] | several | - | - | -
r_2825No1 | pmet_r_2825 [cytoplasm] + 0.000100281 prot_P42951 [cytoplasm] => H+ [cell envelope] + ADP [cell envelope] + 1-phosphatidyl-1D-myo-inositol 4-phosphate (1-16:1, 2-18:1) [cell envelope] | several | - | - | -
r_2825No2 | pmet_r_2825 [cytoplasm] + 0.000100281 prot_P37297 [cytoplasm] => H+ [cell envelope] + ADP [cell envelope] + 1-phosphatidyl-1D-myo-inositol 4-phosphate (1-16:1, 2-18:1) [cell envelope] | several | - | - | -
r_3075No1 | 0.000155792 prot_Q08108 [cytoplasm] + 1-phosphatidyl-1D-myo-inositol (1-16:1, 2-18:1) [cell envelope] + H2O [cell envelope] => H+ [cell envelope] + oleate [cell envelope] + 1-acylglycerophosphoinositol (16:1) [cell envelope] | several | - | - | -
r_3149No2 | pmet_r_3149 [cytoplasm] + 2.52525e-05 prot_Q12271 [cytoplasm] => 1-phosphatidyl-1D-myo-inositol (1-16:1, 2-18:1) [cell envelope] + phosphate [cell envelope] | several | - | - | -
r_3165No1 | 3.33467e-07 prot_P32368 [cytoplasm] + H2O [endoplasmic reticulum membrane] + 1-phosphatidyl-1D-myo-inositol 4-phosphate (1-16:1, 2-18:1) [endoplasmic reticulum membrane] => phosphate [endoplasmic reticulum membrane] + 1-phosphatidyl-1D-myo-inositol (1-16:1, 2-18:1) [endoplasmic reticulum membrane] | several | - | - | -
r_3197No2 | pmet_r_3197 [cytoplasm] + 2.52525e-05 prot_P50942 [cytoplasm] => 1-phosphatidyl-1D-myo-inositol 4-phosphate (1-16:1, 2-18:1) [cell envelope] + phosphate [cell envelope] | several | - | - | -
r_3197No3 | pmet_r_3197 [cytoplasm] + 2.52525e-05 prot_Q12271 [cytoplasm] => 1-phosphatidyl-1D-myo-inositol 4-phosphate (1-16:1, 2-18:1) [cell envelope] + phosphate [cell envelope] | several | - | - | -
r_3213No1 | 2.52525e-05 prot_Q08227 [cytoplasm] + H2O [endoplasmic reticulum membrane] + 1-phosphatidyl-1D-myo-inositol 4,5-bisphosphate (1-16:1, 2-18:1) [endoplasmic reticulum membrane] => phosphate [endoplasmic reticulum membrane] + 1-phosphatidyl-1D-myo-inositol 4-phosphate (1-16:1, 2-18:1) [endoplasmic reticulum membrane] | several | - | - | -
r_2833No1 | 0.000100281 prot_P42951 [cytoplasm] + ATP [vacuolar membrane] + 1-phosphatidyl-1D-myo-inositol (1-16:1, 2-18:1) [vacuolar membrane] => H+ [vacuolar membrane] + ADP [vacuolar membrane] + 1-phosphatidyl-1D-myo-inositol 4-phosphate (1-16:1, 2-18:1) [vacuolar membrane] | several | - | - | -
r_2857No1 | 1.73611 prot_P22219 [cytoplasm] + 1.73611 prot_P22543 [cytoplasm] + ATP [vacuolar membrane] + 1-phosphatidyl-1D-myo-inositol (1-16:1, 2-18:1) [vacuolar membrane] => H+ [vacuolar membrane] + ADP [vacuolar membrane] + 1-phosphatidyl-1D-myo-inositol 3-phosphate (1-16:1, 2-18:1) [vacuolar membrane] | several | - | - | -
1-phosphatidyl-1D-myo-inositol 3-phosphate (1-16:1, 2-18:1) transport, vacuolar membrane-ER membrane | 1-phosphatidyl-1D-myo-inositol 3-phosphate (1-16:1, 2-18:1) [vacuolar membrane] => 1-phosphatidyl-1D-myo-inositol 3-phosphate (1-16:1, 2-18:1) [endoplasmic reticulum membrane] | several | - | - | -
1-phosphatidyl-1D-myo-inositol 3-phosphate (1-16:1, 2-18:1) transport, vacuolar membrane-ER membrane (reversible) | 1-phosphatidyl-1D-myo-inositol 3-phosphate (1-16:1, 2-18:1) [endoplasmic reticulum membrane] => 1-phosphatidyl-1D-myo-inositol 3-phosphate (1-16:1, 2-18:1) [vacuolar membrane] | several | - | - | -
1-phosphatidyl-1D-myo-inositol 3-phosphate (1-16:1, 2-18:1) transport, vacuolar membrane-Golgi membrane | 1-phosphatidyl-1D-myo-inositol 3-phosphate (1-16:1, 2-18:1) [vacuolar membrane] => 1-phosphatidyl-1D-myo-inositol 3-phosphate (1-16:1, 2-18:1) [golgi membrane] | several | - | - | -
1-phosphatidyl-1D-myo-inositol 3-phosphate (1-16:1, 2-18:1) transport, vacuolar membrane-Golgi membrane (reversible) | 1-phosphatidyl-1D-myo-inositol 3-phosphate (1-16:1, 2-18:1) [golgi membrane] => 1-phosphatidyl-1D-myo-inositol 3-phosphate (1-16:1, 2-18:1) [vacuolar membrane] | several | - | - | -
r_2881No1 | 4.9781e-06 prot_P34756 [cytoplasm] + ATP [vacuolar membrane] + 1-phosphatidyl-1D-myo-inositol 3-phosphate (1-16:1, 2-18:1) [vacuolar membrane] => H+ [vacuolar membrane] + ADP [vacuolar membrane] + 1-phosphatidyl-1D-myo-inositol 3,5-bisphosphate (1-16:1, 2-18:1) [vacuolar membrane] | several | - | - | -
1-phosphatidyl-1D-myo-inositol 3,5-bisphosphate (1-16:1, 2-18:1) transport, vacuolar membrane-cytoplasm | 1-phosphatidyl-1D-myo-inositol 3,5-bisphosphate (1-16:1, 2-18:1) [vacuolar membrane] => 1-phosphatidyl-1D-myo-inositol 3,5-bisphosphate (1-16:1, 2-18:1) [cytoplasm] | several | - | - | -
1-phosphatidyl-1D-myo-inositol 3,5-bisphosphate (1-16:1, 2-18:1) transport, vacuolar membrane-cytoplasm (reversible) | 1-phosphatidyl-1D-myo-inositol 3,5-bisphosphate (1-16:1, 2-18:1) [cytoplasm] => 1-phosphatidyl-1D-myo-inositol 3,5-bisphosphate (1-16:1, 2-18:1) [vacuolar membrane] | several | - | - | -
1-phosphatidyl-1D-myo-inositol 3,5-bisphosphate (1-16:1, 2-18:1) transport, vacuolar membrane-cell envelope | 1-phosphatidyl-1D-myo-inositol 3,5-bisphosphate (1-16:1, 2-18:1) [vacuolar membrane] => 1-phosphatidyl-1D-myo-inositol 3,5-bisphosphate (1-16:1, 2-18:1) [cell envelope] | several | - | - | -
1-phosphatidyl-1D-myo-inositol 3,5-bisphosphate (1-16:1, 2-18:1) transport, vacuolar membrane-cell envelope (reversible) | 1-phosphatidyl-1D-myo-inositol 3,5-bisphosphate (1-16:1, 2-18:1) [cell envelope] => 1-phosphatidyl-1D-myo-inositol 3,5-bisphosphate (1-16:1, 2-18:1) [vacuolar membrane] | several | - | - | -
r_3221No1 | 3.33467e-07 prot_P42837 [cytoplasm] + 3.33467e-07 prot_Q06708 [cytoplasm] + H2O [vacuolar membrane] + 1-phosphatidyl-1D-myo-inositol 3,5-bisphosphate (1-16:1, 2-18:1) [vacuolar membrane] => phosphate [vacuolar membrane] + 1-phosphatidyl-1D-myo-inositol 3-phosphate (1-16:1, 2-18:1) [vacuolar membrane] | several | - | - | -
arm_r_3181 | H2O [cell envelope] + 1-phosphatidyl-1D-myo-inositol 3,5-bisphosphate (1-16:1, 2-18:1) [cell envelope] => pmet_r_3181 [cytoplasm] | several | - | - | -
r_3181No1 | pmet_r_3181 [cytoplasm] + 2.52525e-05 prot_P50942 [cytoplasm] => phosphate [cell envelope] + 1-phosphatidyl-1D-myo-inositol 3-phosphate (1-16:1, 2-18:1) [cell envelope] | several | - | - | -
arm_r_3117 | H2O [cell envelope] + 1-phosphatidyl-1D-myo-inositol 3-phosphate (1-16:1, 2-18:1) [cell envelope] => pmet_r_3117 [cytoplasm] | several | - | - | -
r_3117No1 | pmet_r_3117 [cytoplasm] + 2.52525e-05 prot_P50942 [cytoplasm] => 1-phosphatidyl-1D-myo-inositol (1-16:1, 2-18:1) [cell envelope] + phosphate [cell envelope] | several | - | - | -
r_3117No2 | pmet_r_3117 [cytoplasm] + 2.52525e-05 prot_Q12271 [cytoplasm] => 1-phosphatidyl-1D-myo-inositol (1-16:1, 2-18:1) [cell envelope] + phosphate [cell envelope] | several | - | - | -
r_3181No2 | pmet_r_3181 [cytoplasm] + 2.52525e-05 prot_Q12271 [cytoplasm] => phosphate [cell envelope] + 1-phosphatidyl-1D-myo-inositol 3-phosphate (1-16:1, 2-18:1) [cell envelope] | several | - | - | -
r_3141No1 | 3.33467e-07 prot_P32368 [cytoplasm] + H2O [golgi membrane] + 1-phosphatidyl-1D-myo-inositol 3-phosphate (1-16:1, 2-18:1) [golgi membrane] => phosphate [golgi membrane] + 1-phosphatidyl-1D-myo-inositol (1-16:1, 2-18:1) [golgi membrane] | several | - | - | -
r_2841No1 | 0.000100281 prot_P39104 [cytoplasm] + 0.000100281 prot_Q06389 [cytoplasm] + ATP [golgi membrane] + 1-phosphatidyl-1D-myo-inositol (1-16:1, 2-18:1) [golgi membrane] => H+ [golgi membrane] + ADP [golgi membrane] + 1-phosphatidyl-1D-myo-inositol 4-phosphate (1-16:1, 2-18:1) [golgi membrane] | several | - | - | -
r_3173No1 | 3.33467e-07 prot_P32368 [cytoplasm] + H2O [golgi membrane] + 1-phosphatidyl-1D-myo-inositol 4-phosphate (1-16:1, 2-18:1) [golgi membrane] => phosphate [golgi membrane] + 1-phosphatidyl-1D-myo-inositol (1-16:1, 2-18:1) [golgi membrane] | several | - | - | -
r_3417No1 | 2.81436e-07 prot_P38954 [cytoplasm] + mannosylinositol phosphorylceramide D (C24) [golgi] + 1-phosphatidyl-1D-myo-inositol (1-16:1, 2-18:1) [golgi membrane] => inositol phosphomannosylinositol phosphoceramide D (C24) [golgi] + diglyceride (1-16:1, 2-18:1) [golgi membrane] | several | - | - | -
r_3425No1 | 2.81436e-07 prot_P38954 [cytoplasm] + mannosylinositol phosphorylceramide D (C26) [golgi] + 1-phosphatidyl-1D-myo-inositol (1-16:1, 2-18:1) [golgi membrane] => inositol phosphomannosylinositol phosphoceramide D (C26) [golgi] + diglyceride (1-16:1, 2-18:1) [golgi membrane] | several | - | - | -
r_3433No1 | 2.81436e-07 prot_P36107 [cytoplasm] + 2.81436e-07 prot_Q06346 [cytoplasm] + ceramide-1 (C24) [golgi] + 1-phosphatidyl-1D-myo-inositol (1-16:1, 2-18:1) [golgi membrane] => inositol-P-ceramide A (C24) [golgi] + diglyceride (1-16:1, 2-18:1) [golgi membrane] | several | - | - | -
r_3441No1 | 2.81436e-07 prot_P36107 [cytoplasm] + 2.81436e-07 prot_Q06346 [cytoplasm] + ceramide-1 (C26) [golgi] + 1-phosphatidyl-1D-myo-inositol (1-16:1, 2-18:1) [golgi membrane] => inositol-P-ceramide A (C26) [golgi] + diglyceride (1-16:1, 2-18:1) [golgi membrane] | several | - | - | -
r_3465No1 | 2.81436e-07 prot_P36107 [cytoplasm] + 2.81436e-07 prot_Q06346 [cytoplasm] + ceramide-2 (C24) [golgi] + 1-phosphatidyl-1D-myo-inositol (1-16:1, 2-18:1) [golgi membrane] => inositol-P-ceramide B (C24) [golgi] + diglyceride (1-16:1, 2-18:1) [golgi membrane] | several | - | - | -
r_3473No1 | 2.81436e-07 prot_P36107 [cytoplasm] + 2.81436e-07 prot_Q06346 [cytoplasm] + ceramide-2 (C26) [golgi] + 1-phosphatidyl-1D-myo-inositol (1-16:1, 2-18:1) [golgi membrane] => inositol-P-ceramide B (C26) [golgi] + diglyceride (1-16:1, 2-18:1) [golgi membrane] | several | - | - | -
r_3481No1 | 2.81436e-07 prot_P36107 [cytoplasm] + 2.81436e-07 prot_Q06346 [cytoplasm] + ceramide-3 (C24) [golgi] + 1-phosphatidyl-1D-myo-inositol (1-16:1, 2-18:1) [golgi membrane] => inositol-P-ceramide C (C24) [golgi] + diglyceride (1-16:1, 2-18:1) [golgi membrane] | several | - | - | -
r_3489No1 | 2.81436e-07 prot_P36107 [cytoplasm] + 2.81436e-07 prot_Q06346 [cytoplasm] + ceramide-3 (C26) [golgi] + 1-phosphatidyl-1D-myo-inositol (1-16:1, 2-18:1) [golgi membrane] => inositol-P-ceramide C (C26) [golgi] + diglyceride (1-16:1, 2-18:1) [golgi membrane] | several | - | - | -
r_3497No1 | 2.81436e-07 prot_P36107 [cytoplasm] + 2.81436e-07 prot_Q06346 [cytoplasm] + ceramide-4 (C24) [golgi] + 1-phosphatidyl-1D-myo-inositol (1-16:1, 2-18:1) [golgi membrane] => inositol-P-ceramide D (C24) [golgi] + diglyceride (1-16:1, 2-18:1) [golgi membrane] | several | - | - | -
r_3505No1 | 2.81436e-07 prot_P36107 [cytoplasm] + 2.81436e-07 prot_Q06346 [cytoplasm] + ceramide-4 (C26) [golgi] + 1-phosphatidyl-1D-myo-inositol (1-16:1, 2-18:1) [golgi membrane] => inositol-P-ceramide D (C26) [golgi] + diglyceride (1-16:1, 2-18:1) [golgi membrane] | several | - | - | -
r_3133No1 | 3.33467e-07 prot_P32368 [cytoplasm] + H2O [endoplasmic reticulum membrane] + 1-phosphatidyl-1D-myo-inositol 3-phosphate (1-16:1, 2-18:1) [endoplasmic reticulum membrane] => phosphate [endoplasmic reticulum membrane] + 1-phosphatidyl-1D-myo-inositol (1-16:1, 2-18:1) [endoplasmic reticulum membrane] | several | - | - | -
r_2437_REVNo1 | 3.1141e-05 prot_P38221 [cytoplasm] + diphosphate [endoplasmic reticulum membrane] + CDP-diacylglycerol (1-16:1, 2-18:1) [endoplasmic reticulum membrane] => H+ [endoplasmic reticulum membrane] + phosphatidate (1-16:1, 2-18:1) [endoplasmic reticulum membrane] + CTP [endoplasmic reticulum membrane] | several | - | - | -
r_2335No2 | pmet_r_2335 [cytoplasm] + 2.01288e-05 prot_Q08548 [cytoplasm] => CoA [endoplasmic reticulum membrane] + phosphatidate (1-16:1, 2-18:1) [endoplasmic reticulum membrane] | several | - | - | -
r_2313No2 | pmet_r_2313 [cytoplasm] + 2.01288e-05 prot_P36148 [cytoplasm] => CoA [endoplasmic reticulum membrane] + acylglycerone phosphate (16:1) [endoplasmic reticulum membrane] | several | - | - | -
arm_r_2197_REV | palmitoleoyl-CoA [endoplasmic reticulum membrane] + AMP [endoplasmic reticulum membrane] + diphosphate [endoplasmic reticulum membrane] => pmet_r_2197_REV [cytoplasm] | several | - | - | -
r_2197_REVNo1 | pmet_r_2197_REV [cytoplasm] + 0.000231481 prot_P47912 [cytoplasm] => CoA [endoplasmic reticulum membrane] + ATP [endoplasmic reticulum membrane] + palmitoleate [endoplasmic reticulum membrane] | several | - | - | -
r_2197_REVNo2 | pmet_r_2197_REV [cytoplasm] + 0.000231481 prot_P30624 [cytoplasm] => CoA [endoplasmic reticulum membrane] + ATP [endoplasmic reticulum membrane] + palmitoleate [endoplasmic reticulum membrane] | several | - | - | -
arm_r_2196_REV | palmitoyl-CoA [endoplasmic reticulum membrane] + AMP [endoplasmic reticulum membrane] + diphosphate [endoplasmic reticulum membrane] => pmet_r_2196_REV [cytoplasm] | several | - | - | -
r_2196_REVNo1 | pmet_r_2196_REV [cytoplasm] + 0.000231481 prot_P47912 [cytoplasm] => CoA [endoplasmic reticulum membrane] + ATP [endoplasmic reticulum membrane] + palmitate [endoplasmic reticulum membrane] | several | - | - | -
r_2196_REVNo2 | pmet_r_2196_REV [cytoplasm] + 0.000231481 prot_P30624 [cytoplasm] => CoA [endoplasmic reticulum membrane] + ATP [endoplasmic reticulum membrane] + palmitate [endoplasmic reticulum membrane] | several | - | - | -
r_2196No2 | pmet_r_2196 [cytoplasm] + 0.00957854 prot_P30624 [cytoplasm] => palmitoyl-CoA [endoplasmic reticulum membrane] + AMP [endoplasmic reticulum membrane] + diphosphate [endoplasmic reticulum membrane] | several | - | - | -
r_2531No2 | pmet_r_2531 [cytoplasm] + 5.21159e-05 prot_Q3E808 [cytoplasm] => H+ [endoplasmic reticulum membrane] + CMP [endoplasmic reticulum membrane] + phosphatidylcholine (1-18:1, 2-16:1) [endoplasmic reticulum membrane] | several | - | - | -
r_2530No2 | pmet_r_2530 [cytoplasm] + 5.21159e-05 prot_Q3E808 [cytoplasm] => H+ [endoplasmic reticulum membrane] + CMP [endoplasmic reticulum membrane] + phosphatidylcholine (1-18:0, 2-16:1) [endoplasmic reticulum membrane] | several | - | - | -
r_3036No1 | 0.000155792 prot_P39105 [cytoplasm] + H2O [cell envelope] + phosphatidylcholine (1-18:0, 2-16:1) [cell envelope] => H+ [cell envelope] + palmitoleate [cell envelope] + 1-acylglycerophosphocholine (18:0) [cell envelope] | several | - | - | -
r_3106No1 | 1.58912e-06 prot_P36126 [cytoplasm] + H2O [cell envelope] + phosphatidylcholine (1-18:0, 2-16:1) [cell envelope] => choline [cell envelope] + H+ [cell envelope] + phosphatidate (1-18:0, 2-16:1) [cell envelope] | several | - | - | -
r_3318No1 | 5.17277e-08 prot_P36165 [cytoplasm] + H2O [lipid particle] + phosphatidylcholine (1-18:0, 2-16:1) [lipid particle] => H+ [lipid particle] + palmitoleate [lipid particle] + 1-acylglycerophosphocholine (18:0) [lipid particle] | several | - | - | -
r_2490No2 | pmet_r_2490 [cytoplasm] + 1.60565e-06 prot_P05375 [cytoplasm] => H+ [endoplasmic reticulum membrane] + S-adenosyl-L-homocysteine [endoplasmic reticulum membrane] + phosphatidyl-N-methylethanolamine (1-18:0, 2-16:1) [endoplasmic reticulum membrane] | several | - | - | -
arm_r_3048 | H2O [cell envelope] + phosphatidylethanolamine (1-18:0, 2-16:1) [cell envelope] => pmet_r_3048 [cytoplasm] | several | - | - | -
r_3048No1 | pmet_r_3048 [cytoplasm] + 0.000155792 prot_Q03674 [cytoplasm] => H+ [cell envelope] + palmitoleate [cell envelope] + 1-acylglycerophosphoethanolamine (18:0) [cell envelope] | several | - | - | -
r_3048No2 | pmet_r_3048 [cytoplasm] + 0.000155792 prot_P39105 [cytoplasm] => H+ [cell envelope] + palmitoleate [cell envelope] + 1-acylglycerophosphoethanolamine (18:0) [cell envelope] | several | - | - | -
r_3326No1 | 5.17277e-08 prot_P36165 [cytoplasm] + H2O [lipid particle] + phosphatidylethanolamine (1-18:0, 2-16:1) [lipid particle] => H+ [lipid particle] + palmitoleate [lipid particle] + 1-acylglycerophosphoethanolamine (18:0) [lipid particle] | several | - | - | -
r_2356No1 | 3.33467e-07 prot_Q05521 [cytoplasm] + H2O [vacuolar membrane] + phosphatidate (1-18:0, 2-16:1) [vacuolar membrane] => phosphate [vacuolar membrane] + diglyceride (1-18:0, 2-16:1) [vacuolar membrane] | several | - | - | -
r_2364No1 | 3.33467e-07 prot_Q04396 [cytoplasm] + H2O [golgi membrane] + phosphatidate (1-18:0, 2-16:1) [golgi membrane] => phosphate [golgi membrane] + diglyceride (1-18:0, 2-16:1) [golgi membrane] | several | - | - | -
r_2396No2 | pmet_r_2396 [cytoplasm] + 2.01288e-05 prot_P53629 [cytoplasm] => CoA [endoplasmic reticulum membrane] + triglyceride (1-18:0, 2-16:1, 3-18:1) [endoplasmic reticulum membrane] | several | - | - | -
r_2396No3 | pmet_r_2396 [cytoplasm] + 2.01288e-05 prot_Q08650 [cytoplasm] => CoA [endoplasmic reticulum membrane] + triglyceride (1-18:0, 2-16:1, 3-18:1) [endoplasmic reticulum membrane] | several | - | - | -
r_2380No2 | pmet_r_2380 [cytoplasm] + 2.01288e-05 prot_P53629 [cytoplasm] => CoA [endoplasmic reticulum membrane] + triglyceride (1-18:0, 2-16:1, 3-16:1) [endoplasmic reticulum membrane] | several | - | - | -
r_2380No3 | pmet_r_2380 [cytoplasm] + 2.01288e-05 prot_Q08650 [cytoplasm] => CoA [endoplasmic reticulum membrane] + triglyceride (1-18:0, 2-16:1, 3-16:1) [endoplasmic reticulum membrane] | several | - | - | -
r_3274No2 | pmet_r_3274 [cytoplasm] + 5.17277e-08 prot_P36165 [cytoplasm] => H+ [lipid particle] + stearate [lipid particle] + diglyceride (1-18:0, 2-16:1) [lipid particle] | several | - | - | -
r_3274No3 | pmet_r_3274 [cytoplasm] + 5.17277e-08 prot_P40308 [cytoplasm] => H+ [lipid particle] + stearate [lipid particle] + diglyceride (1-18:0, 2-16:1) [lipid particle] | several | - | - | -
r_3274No4 | pmet_r_3274 [cytoplasm] + 5.17277e-08 prot_Q12043 [cytoplasm] => H+ [lipid particle] + stearate [lipid particle] + diglyceride (1-18:0, 2-16:1) [lipid particle] | several | - | - | -
r_3273No2 | pmet_r_3273 [cytoplasm] + 5.17277e-08 prot_P36165 [cytoplasm] => H+ [lipid particle] + palmitoleate [lipid particle] + diglyceride (1-18:0, 2-16:1) [lipid particle] | several | - | - | -
r_3273No3 | pmet_r_3273 [cytoplasm] + 5.17277e-08 prot_P40308 [cytoplasm] => H+ [lipid particle] + palmitoleate [lipid particle] + diglyceride (1-18:0, 2-16:1) [lipid particle] | several | - | - | -
r_3273No4 | pmet_r_3273 [cytoplasm] + 5.17277e-08 prot_Q12043 [cytoplasm] => H+ [lipid particle] + palmitoleate [lipid particle] + diglyceride (1-18:0, 2-16:1) [lipid particle] | several | - | - | -
r_3272No2 | pmet_r_3272 [cytoplasm] + 5.17277e-08 prot_P36165 [cytoplasm] => H+ [lipid particle] + palmitate [lipid particle] + diglyceride (1-18:0, 2-16:1) [lipid particle] | several | - | - | -
r_3272No3 | pmet_r_3272 [cytoplasm] + 5.17277e-08 prot_P40308 [cytoplasm] => H+ [lipid particle] + palmitate [lipid particle] + diglyceride (1-18:0, 2-16:1) [lipid particle] | several | - | - | -
r_3272No4 | pmet_r_3272 [cytoplasm] + 5.17277e-08 prot_Q12043 [cytoplasm] => H+ [lipid particle] + palmitate [lipid particle] + diglyceride (1-18:0, 2-16:1) [lipid particle] | several | - | - | -
r_2372No2 | pmet_r_2372 [cytoplasm] + 0.000241546 prot_P53629 [cytoplasm] => CoA [endoplasmic reticulum membrane] + triglyceride (1-18:0, 2-16:1, 3-16:0) [endoplasmic reticulum membrane] | several | - | - | -
r_2372No3 | pmet_r_2372 [cytoplasm] + 0.000241546 prot_Q08650 [cytoplasm] => CoA [endoplasmic reticulum membrane] + triglyceride (1-18:0, 2-16:1, 3-16:0) [endoplasmic reticulum membrane] | several | - | - | -
r_3415No1 | 2.81436e-07 prot_P38954 [cytoplasm] + mannosylinositol phosphorylceramide D (C24) [golgi] + 1-phosphatidyl-1D-myo-inositol (1-18:1, 2-16:1) [golgi membrane] => inositol phosphomannosylinositol phosphoceramide D (C24) [golgi] + diglyceride (1-18:1, 2-16:1) [golgi membrane] | several | - | - | -
r_3416No1 | 2.81436e-07 prot_P38954 [cytoplasm] + mannosylinositol phosphorylceramide D (C24) [golgi] + 1-phosphatidyl-1D-myo-inositol (1-16:0, 2-18:1) [golgi membrane] => inositol phosphomannosylinositol phosphoceramide D (C24) [golgi] + diglyceride (1-16:0, 2-18:1) [golgi membrane] | several | - | - | -
r_3419No1 | 2.81436e-07 prot_P38954 [cytoplasm] + mannosylinositol phosphorylceramide D (C24) [golgi] + 1-phosphatidyl-1D-myo-inositol (1-18:1, 2-18:1) [golgi membrane] => inositol phosphomannosylinositol phosphoceramide D (C24) [golgi] + diglyceride (1-18:1, 2-18:1) [golgi membrane] | several | - | - | -
r_0604No1 | 6.31313e-08 prot_P40015 [cytoplasm] + H2O [endoplasmic reticulum] + mannosylinositol phosphorylceramide D (C24) [endoplasmic reticulum] => ceramide-4 (C24) [endoplasmic reticulum] + mannose-1D-myo-inositol 1-phosphate [endoplasmic reticulum] | several | - | - | -
r_0755No2 | pmet_r_0755 [cytoplasm] + 3.91788e-06 prot_P33300 [cytoplasm] + 3.91788e-06 prot_P35206 [cytoplasm] => GDP [golgi] + mannosylinositol phosphorylceramide D (C24) [golgi] | several | - | - | -
r_0654No1 | 6.31313e-08 prot_P40015 [cytoplasm] + H2O [endoplasmic reticulum] + inositol-P-ceramide D (C24) [endoplasmic reticulum] => 1D-myo-inositol 1-phosphate [endoplasmic reticulum] + ceramide-4 (C24) [endoplasmic reticulum] | several | - | - | -
r_3493No1 | 2.81436e-07 prot_P36107 [cytoplasm] + 2.81436e-07 prot_Q06346 [cytoplasm] + ceramide-4 (C24) [golgi] + 1-phosphatidyl-1D-myo-inositol (1-16:1, 2-16:1) [golgi membrane] => inositol-P-ceramide D (C24) [golgi] + diglyceride (1-16:1, 2-16:1) [golgi membrane] | several | - | - | -
r_3495No1 | 2.81436e-07 prot_P36107 [cytoplasm] + 2.81436e-07 prot_Q06346 [cytoplasm] + ceramide-4 (C24) [golgi] + 1-phosphatidyl-1D-myo-inositol (1-18:1, 2-16:1) [golgi membrane] => inositol-P-ceramide D (C24) [golgi] + diglyceride (1-18:1, 2-16:1) [golgi membrane] | several | - | - | -
r_3496No1 | 2.81436e-07 prot_P36107 [cytoplasm] + 2.81436e-07 prot_Q06346 [cytoplasm] + ceramide-4 (C24) [golgi] + 1-phosphatidyl-1D-myo-inositol (1-16:0, 2-18:1) [golgi membrane] => inositol-P-ceramide D (C24) [golgi] + diglyceride (1-16:0, 2-18:1) [golgi membrane] | several | - | - | -
r_3499No1 | 2.81436e-07 prot_P36107 [cytoplasm] + 2.81436e-07 prot_Q06346 [cytoplasm] + ceramide-4 (C24) [golgi] + 1-phosphatidyl-1D-myo-inositol (1-18:1, 2-18:1) [golgi membrane] => inositol-P-ceramide D (C24) [golgi] + diglyceride (1-18:1, 2-18:1) [golgi membrane] | several | - | - | -
r_3477No1 | 2.81436e-07 prot_P36107 [cytoplasm] + 2.81436e-07 prot_Q06346 [cytoplasm] + ceramide-3 (C24) [golgi] + 1-phosphatidyl-1D-myo-inositol (1-16:1, 2-16:1) [golgi membrane] => inositol-P-ceramide C (C24) [golgi] + diglyceride (1-16:1, 2-16:1) [golgi membrane] | several | - | - | -
r_3479No1 | 2.81436e-07 prot_P36107 [cytoplasm] + 2.81436e-07 prot_Q06346 [cytoplasm] + ceramide-3 (C24) [golgi] + 1-phosphatidyl-1D-myo-inositol (1-18:1, 2-16:1) [golgi membrane] => inositol-P-ceramide C (C24) [golgi] + diglyceride (1-18:1, 2-16:1) [golgi membrane] | several | - | - | -
r_3480No1 | 2.81436e-07 prot_P36107 [cytoplasm] + 2.81436e-07 prot_Q06346 [cytoplasm] + ceramide-3 (C24) [golgi] + 1-phosphatidyl-1D-myo-inositol (1-16:0, 2-18:1) [golgi membrane] => inositol-P-ceramide C (C24) [golgi] + diglyceride (1-16:0, 2-18:1) [golgi membrane] | several | - | - | -
r_3483No1 | 2.81436e-07 prot_P36107 [cytoplasm] + 2.81436e-07 prot_Q06346 [cytoplasm] + ceramide-3 (C24) [golgi] + 1-phosphatidyl-1D-myo-inositol (1-18:1, 2-18:1) [golgi membrane] => inositol-P-ceramide C (C24) [golgi] + diglyceride (1-18:1, 2-18:1) [golgi membrane] | several | - | - | -
r_3461No1 | 2.81436e-07 prot_P36107 [cytoplasm] + 2.81436e-07 prot_Q06346 [cytoplasm] + ceramide-2 (C24) [golgi] + 1-phosphatidyl-1D-myo-inositol (1-16:1, 2-16:1) [golgi membrane] => inositol-P-ceramide B (C24) [golgi] + diglyceride (1-16:1, 2-16:1) [golgi membrane] | several | - | - | -